Pinene, camphor and geraniol degradation - Brucella suis VBI22
KEGG pathway bsv00907
Organism: Brucella suis VBI22 (Prokaryotes > Bacteria > Alphaproteobacteria > Brucella)
Derived from the reference map by orthology, which does not show that the pathway is active here.
Class: Metabolism > Metabolism of terpenoids and polyketides

[Reactions]
- (2E)-5-Methylhexa-2,4-dienoyl-CoA => 3-Hydroxy-5-methylhex-4-enoyl-CoA. (2E)-5-Methylhexa-2,4-dienoyl-CoA + H2O <=> 3-Hydroxy-5-methylhex-4-enoyl-CoA (R08093, EC 4.2.1.17). Catalysed by enoyl-CoA hydratase: BSVBI22_A2180, BSVBI22_B0218, BSVBI22_B1078; 3-hydroxyacyl-CoA dehydrogenase / enoyl-CoA hydratase / 3-hydroxybutyryl-CoA epimerase: fadB (BSVBI22_B0785).
- 3-Hydroxy-5-methylhex-4-enoyl-CoA => 5-Methyl-3-oxo-4-hexenoyl-CoA. 3-Hydroxy-5-methylhex-4-enoyl-CoA + NAD+ <=> 5-Methyl-3-oxo-4-hexenoyl-CoA + NADH + H+ (R08094, EC 1.1.1.35). Catalysed by 3-hydroxyacyl-CoA dehydrogenase / enoyl-CoA hydratase / 3-hydroxybutyryl-CoA epimerase: fadB.
- cis-2-Methyl-5-isopropylhexa-2,5-dienoyl-CoA => 3-Hydroxy-2,6-dimethyl-5-methylene-heptanoyl-CoA. cis-2-Methyl-5-isopropylhexa-2,5-dienoyl-CoA + H2O <=> 3-Hydroxy-2,6-dimethyl-5-methylene-heptanoyl-CoA (R06411, EC 4.2.1.17). Catalysed by enoyl-CoA hydratase: BSVBI22_A2180, BSVBI22_B0218, BSVBI22_B1078; 3-hydroxyacyl-CoA dehydrogenase / enoyl-CoA hydratase / 3-hydroxybutyryl-CoA epimerase: fadB.
- trans-2-Methyl-5-isopropylhexa-2,5-dienoyl-CoA => 3-Hydroxy-2,6-dimethyl-5-methylene-heptanoyl-CoA. trans-2-Methyl-5-isopropylhexa-2,5-dienoyl-CoA + H2O <=> 3-Hydroxy-2,6-dimethyl-5-methylene-heptanoyl-CoA (R06412, EC 4.2.1.17). Catalysed by enoyl-CoA hydratase: BSVBI22_A2180, BSVBI22_B0218, BSVBI22_B1078; 3-hydroxyacyl-CoA dehydrogenase / enoyl-CoA hydratase / 3-hydroxybutyryl-CoA epimerase: fadB.
